One subsystem of AGORA2 Helicobacter pylori HP260Bi, a genome-scale metabolic model of Helicobacter pylori HP260Bi, version 2.01: 3 reactions and 3 genes.
Reactions are grouped by the subsystem they have in other AGORA2 strains.

1. CMP-N-acetylneuraminate:alpha-N-acetylneuraminyl-2,3-beta-D-galactoside alpha-2,8-N-acetylneuraminyltransferase
   CMP-N-acetyl-beta-neuraminate(2-) + alpha-N-acetylneuraminosyl-(2->3)-beta-D-galactosyl-(1->4)-beta-D-glucosylceramide(1-) ⇌ CMP + GD3 + H+  (cytoplasm)
   Genes: HMPREF1452_RS08455

2. CMP-N-acetylneuraminate:alpha-N-acetylneuraminyl-2,3-beta-D-galactoside alpha-2,8-N-acetylneuraminyltransferase
   alpha-N-Acetylneuraminyl-2,3-beta-D-galactosyl-R + CMP-N-acetyl-beta-neuraminate(2-) ⇌ alpha-N-Acetylneuraminyl-2,8-alpha-N-acetylneuraminyl-2,3-beta-D- galactosyl-R + CMP + H+  (cytoplasm)
   Genes: HMPREF1452_RS08455

3. UDP-alpha-D-galactose:D-galactosyl-(1->4)-beta-D-glucosyl-R 3-beta-galactosyltransferase
   D-Galactosyl-1,4-beta-D-glucosyl-R + UDP-D-galactose(2-) ⇌ D-Galactosyl-1,3-beta-D-galactosyl-1,4-beta-D-glucosyl-R + H+ + UDP  (cytoplasm)
   Genes: WP_001939825.1 or HMPREF1452_RS09530

Genes: HMPREF1452_RS08455, WP_001939825.1, HMPREF1452_RS09530

Subsystem: N-glycan degradation